One subsystem of TRUNC_050 (petemeng/metagenomics-best-practices), a genome-scale metabolic model of an organism or community that the file does not name: 4 reactions and 2 genes.

1. ATP:L-methionine S-adenosyltransferase, EC 2.5.1.6
   H2O + ATP + L-Methionine -> H+ + Phosphate + PPi + S-Adenosyl-L-methionine  (cytosol)
   Genes: TRUNC_050__k141_21507_51
   KEGG R00177; MetaNetX MNXR101407

2. S-Adenosyl-L-homocysteine hydrolase, EC 3.13.2.1
   H2O + S-Adenosyl-homocysteine <-> Adenosine + Homocysteine  (cytosol)
   Genes: TRUNC_050__k141_21507_50
   KEGG R00192; MetaNetX MNXR95492

3. Se-Adenosylselenohomocysteine hydrolase, EC 3.13.2.1
   H2O + Se-Adenosylselenohomocysteine <-> Adenosine + Selenohomocysteine  (cytosol)
   Genes: TRUNC_050__k141_21507_50
   KEGG R04936; MetaNetX MNXR109233

4. ATP:L-selenomethione S-adenosyltransferase, EC 2.5.1.6
   H2O + ATP + Selenomethionine -> H+ + Phosphate + PPi + Se-Adenosylselenomethionine  (cytosol)
   Genes: TRUNC_050__k141_21507_51
   KEGG R04771; MetaNetX MNXR104321

Genes: TRUNC_050__k141_21507_51, TRUNC_050__k141_21507_50

Subsystem: L-methionine degradation I (to L-homocysteine)